# Metabolic pathways - Spiroplasma taiwanense (part 1 of 2)
KEGG pathway stai01100
Organism: Spiroplasma taiwanense (Prokaryotes > Bacteria > Mycoplasmatota > Spiroplasma)
Projected from a reference pathway through KEGG orthologs, so not all of it need apply to this organism.
Class: Pathway map

Glycolysis (Embden-Meyerhof pathway), glucose => pyruvate (module M00001, complete in this genome)
1) alpha-D-Glucose <=> alpha-D-Glucose 6-phosphate. ATP + alpha-D-Glucose <=> ADP + alpha-D-Glucose 6-phosphate (R01786, EC 2.7.1.2). Catalysed by glucokinase: glk (STAIW_v1c02280), glk (STAIW_v1c06870), STAIW_v1c07950.
2) alpha-D-Glucose 6-phosphate <=> D-Fructose 6-phosphate (R13199, EC 5.3.1.9). Catalysed by glucose-6-phosphate isomerase: pgi (STAIW_v1c09010).
3) D-Fructose 6-phosphate <=> D-Fructose 1,6-bisphosphate. ATP + D-Fructose 6-phosphate <=> ADP + D-Fructose 1,6-bisphosphate (R00756, EC 2.7.1.11). Catalysed by 6-phosphofructokinase 1: pfkA (STAIW_v1c02190).
4) D-Fructose 1,6-bisphosphate <=> Glycerone phosphate + D-Glyceraldehyde 3-phosphate (R01068, EC 4.1.2.13). Catalysed by fructose-bisphosphate aldolase, class II: fbaA (STAIW_v1c10680).
5) Glycerone phosphate <=> D-Glyceraldehyde 3-phosphate. D-Glyceraldehyde 3-phosphate <=> Glycerone phosphate (R01015, EC 5.3.1.1). Catalysed by triosephosphate isomerase (TIM): tpiA (STAIW_v1c01900).
6) D-Glyceraldehyde 3-phosphate <=> 3-Phospho-D-glyceroyl phosphate. D-Glyceraldehyde 3-phosphate + Orthophosphate + NAD+ <=> 3-Phospho-D-glyceroyl phosphate + NADH + H+ (R01061, EC 1.2.1.12). Catalysed by glyceraldehyde 3-phosphate dehydrogenase (phosphorylating): gap (STAIW_v1c09560).
7) 3-Phospho-D-glyceroyl phosphate <=> 3-Phospho-D-glycerate. ATP + 3-Phospho-D-glycerate <=> ADP + 3-Phospho-D-glyceroyl phosphate (R01512, EC 2.7.2.3). Catalysed by phosphoglycerate kinase: pgk (STAIW_v1c09540).
8) 3-Phospho-D-glycerate <=> 2-Phospho-D-glycerate. 2-Phospho-D-glycerate <=> 3-Phospho-D-glycerate (R01518, EC 5.4.2.12). Catalysed by 2,3-bisphosphoglycerate-independent phosphoglycerate mutase: pgm (STAIW_v1c01920).
9) 2-Phospho-D-glycerate <=> Phosphoenolpyruvate. 2-Phospho-D-glycerate <=> Phosphoenolpyruvate + H2O (R00658, EC 4.2.1.11). Catalysed by enolase 1/2/3: eno (STAIW_v1c02110).
10) Phosphoenolpyruvate <=> Pyruvate. ATP + Pyruvate <=> ADP + Phosphoenolpyruvate (R00200, EC 2.7.1.40). Catalysed by pyruvate kinase: pyk (STAIW_v1c02200), pyk (STAIW_v1c02210).

Coenzyme A biosynthesis, pantothenate => CoA (module M00120, complete in this genome)
1) Pantothenate <=> D-4'-Phosphopantothenate. ATP + Pantothenate <=> ADP + D-4'-Phosphopantothenate (R03018, EC 2.7.1.33). Catalysed by type III pantothenate kinase: STAIW_v1c09920.
2) D-4'-Phosphopantothenate <=> (R)-4'-Phosphopantothenoyl-L-cysteine. CTP + D-4'-Phosphopantothenate + L-Cysteine <=> CMP + Diphosphate + (R)-4'-Phosphopantothenoyl-L-cysteine (R04231, EC 6.3.2.5). Catalysed by phosphopantothenoylcysteine decarboxylase / phosphopantothenate---cysteine ligase: dfp (STAIW_v1c04910).
3) (R)-4'-Phosphopantothenoyl-L-cysteine <=> Pantetheine 4'-phosphate. (R)-4'-Phosphopantothenoyl-L-cysteine <=> Pantetheine 4'-phosphate + CO2 (R03269, EC 4.1.1.36). Catalysed by phosphopantothenoylcysteine decarboxylase / phosphopantothenate---cysteine ligase: dfp.
4) Pantetheine 4'-phosphate <=> Dephospho-CoA. ATP + Pantetheine 4'-phosphate <=> Diphosphate + Dephospho-CoA (R03035, EC 2.7.7.3). Catalysed by pantetheine-phosphate adenylyltransferase: coaD (STAIW_v1c09910).
5) Dephospho-CoA <=> CoA. ATP + Dephospho-CoA <=> ADP + CoA (R00130, EC 2.7.1.24). Catalysed by dephospho-CoA kinase: coaE (STAIW_v1c05950).

C1-unit interconversion, prokaryotes (module M00140, complete in this genome)
1) Tetrahydrofolate <=> 5,10-Methylenetetrahydrofolate. 5,10-Methylenetetrahydrofolate + Glycine + H2O <=> Tetrahydrofolate + L-Serine (R00945, EC 2.1.2.1). Catalysed by glycine hydroxymethyltransferase: glyA (STAIW_v1c01730).
2) 5,10-Methylenetetrahydrofolate <=> 5,10-Methenyltetrahydrofolate. 5,10-Methylenetetrahydrofolate + NADP+ <=> 5,10-Methenyltetrahydrofolate + NADPH (R01220, EC 1.5.1.5). Catalysed by methylenetetrahydrofolate dehydrogenase (NADP+) / methenyltetrahydrofolate cyclohydrolase: folD (STAIW_v1c01850).
3) 5,10-Methenyltetrahydrofolate <=> 10-Formyltetrahydrofolate. 5,10-Methenyltetrahydrofolate + H2O <=> 10-Formyltetrahydrofolate + H+ (R01655, EC 3.5.4.9). Catalysed by methylenetetrahydrofolate dehydrogenase (NADP+) / methenyltetrahydrofolate cyclohydrolase: folD.
4) 10-Formyltetrahydrofolate <=> Tetrahydrofolate. Tetrahydrofolate + Formate + ATP <=> ADP + Orthophosphate + 10-Formyltetrahydrofolate (R00943, EC 6.3.4.3). Catalysed by formate--tetrahydrofolate ligase: fhs (STAIW_v1c01860).

Phosphate acetyltransferase-acetate kinase pathway, acetyl-CoA => acetate (module M00579, complete in this genome)
1) Acetyl-CoA <=> Acetyl phosphate. Acetyl-CoA + Orthophosphate <=> CoA + Acetyl phosphate (R00230, EC 2.3.1.8). Catalysed by phosphate acetyltransferase: eutD (STAIW_v1c09900).
2) Acetyl phosphate <=> Acetate. ATP + Acetate <=> ADP + Acetyl phosphate (R00315, EC 2.7.2.1). Catalysed by acetate kinase: ackA (STAIW_v1c09890).

Reductive pentose phosphate cycle (Calvin cycle) (module M00165, partly present)
1) CO2 + D-Ribulose 1,5-bisphosphate <=> 3-Phospho-D-glycerate. Reaction R00024. No gene is listed for this step.
2) 3-Phospho-D-glycerate <=> 3-Phospho-D-glyceroyl phosphate. Reaction R01512 (pgk), as in step 7 of module M00001.
3) 3-Phospho-D-glyceroyl phosphate <=> D-Glyceraldehyde 3-phosphate. Reaction R01061 (gap), as in step 6 of module M00001.
4) D-Glyceraldehyde 3-phosphate <=> Glycerone phosphate. Reaction R01015 (tpiA), as in step 5 of module M00001.
5) D-Glyceraldehyde 3-phosphate + Glycerone phosphate <=> D-Fructose 1,6-bisphosphate. Reaction R01068 (fbaA), as in step 4 of module M00001.
6) D-Fructose 1,6-bisphosphate <=> D-Fructose 6-phosphate. Reaction R00762. No gene is listed for this step.
7) D-Fructose 6-phosphate + D-Glyceraldehyde 3-phosphate <=> D-Erythrose 4-phosphate + D-Xylulose 5-phosphate (R01067, EC 2.2.1.1). Catalysed by transketolase: tkt (STAIW_v1c06610).
8) D-Erythrose 4-phosphate + Glycerone phosphate <=> Sedoheptulose 1,7-bisphosphate. Sedoheptulose 1,7-bisphosphate <=> Glycerone phosphate + D-Erythrose 4-phosphate (R01829, EC 4.1.2.13). Catalysed by fructose-bisphosphate aldolase, class II: fbaA.
9) From the product of step 7: D-Erythrose 4-phosphate + D-Fructose 6-phosphate <=> Sedoheptulose 7-phosphate + D-Glyceraldehyde 3-phosphate. Reaction R08575. No gene is listed for this step.
10) From the product of step 8: Sedoheptulose 1,7-bisphosphate <=> Sedoheptulose 7-phosphate. Reaction R01845. No gene is listed for this step.
11) Sedoheptulose 7-phosphate + D-Glyceraldehyde 3-phosphate <=> D-Ribose 5-phosphate + D-Xylulose 5-phosphate (R01641, EC 2.2.1.1). Catalysed by transketolase: tkt.
12) D-Ribose 5-phosphate <=> D-Ribulose 5-phosphate (R01056, EC 5.3.1.6). Catalysed by ribose 5-phosphate isomerase B: rpiB (STAIW_v1c00510), rpiB (STAIW_v1c07020).
13) From the product of step 11: D-Xylulose 5-phosphate <=> D-Ribulose 5-phosphate. D-Ribulose 5-phosphate <=> D-Xylulose 5-phosphate (R01529, EC 5.1.3.1). Catalysed by ribulose-phosphate 3-epimerase: rpe (STAIW_v1c06920), rpe (STAIW_v1c07030), rpe (STAIW_v1c09360).
14) D-Ribulose 5-phosphate <=> D-Ribulose 1,5-bisphosphate. Reaction R01523. No gene is listed for this step.

C5 isoprenoid biosynthesis, non-mevalonate pathway (module M00096, partly present)
1) D-Glyceraldehyde 3-phosphate + Pyruvate <=> 1-Deoxy-D-xylulose 5-phosphate. Pyruvate + D-Glyceraldehyde 3-phosphate <=> 1-Deoxy-D-xylulose 5-phosphate + CO2 (R05636, EC 2.2.1.7). Catalysed by 1-deoxy-D-xylulose-5-phosphate synthase: dxs (STAIW_v1c06010).
2) 1-Deoxy-D-xylulose 5-phosphate <=> 2-C-Methyl-D-erythritol 4-phosphate. 2-C-Methyl-D-erythritol 4-phosphate + NADP+ <=> 1-Deoxy-D-xylulose 5-phosphate + NADPH + H+ (R05688, EC 1.1.1.267). Catalysed by 1-deoxy-D-xylulose-5-phosphate reductoisomerase: dxr (STAIW_v1c08400).
3) 2-C-Methyl-D-erythritol 4-phosphate <=> 4-(Cytidine 5'-diphospho)-2-C-methyl-D-erythritol. 2-C-Methyl-D-erythritol 4-phosphate + CTP <=> 4-(Cytidine 5'-diphospho)-2-C-methyl-D-erythritol + Diphosphate (R05633, EC 2.7.7.60). Catalysed by 2-C-methyl-D-erythritol 4-phosphate cytidylyltransferase: ispD (STAIW_v1c00200).
4) 4-(Cytidine 5'-diphospho)-2-C-methyl-D-erythritol <=> 2-Phospho-4-(cytidine 5'-diphospho)-2-C-methyl-D-erythritol. 4-(Cytidine 5'-diphospho)-2-C-methyl-D-erythritol + ATP <=> 2-Phospho-4-(cytidine 5'-diphospho)-2-C-methyl-D-erythritol + ADP (R05634, EC 2.7.1.148). Catalysed by 4-diphosphocytidyl-2-C-methyl-D-erythritol kinase: ispE (STAIW_v1c10920).
5) 2-Phospho-4-(cytidine 5'-diphospho)-2-C-methyl-D-erythritol <=> 2-C-Methyl-D-erythritol 2,4-cyclodiphosphate. 2-Phospho-4-(cytidine 5'-diphospho)-2-C-methyl-D-erythritol <=> 2-C-Methyl-D-erythritol 2,4-cyclodiphosphate + CMP (R05637, EC 4.6.1.12). Catalysed by 2-C-methyl-D-erythritol 2,4-cyclodiphosphate synthase: ispF (STAIW_v1c10730).
6) 2-C-Methyl-D-erythritol 2,4-cyclodiphosphate <=> 1-Hydroxy-2-methyl-2-butenyl 4-diphosphate. 2-C-Methyl-D-erythritol 2,4-cyclodiphosphate + 2 Reduced ferredoxin <=> 1-Hydroxy-2-methyl-2-butenyl 4-diphosphate + H2O + 2 Oxidized ferredoxin (R08689, EC 1.17.7.1). Catalysed by (E)-4-hydroxy-3-methylbut-2-enyl-diphosphate synthase: ispG (STAIW_v1c02780). Alternatively: 1-Hydroxy-2-methyl-2-butenyl 4-diphosphate + H2O + Oxidized flavodoxin <=> 2-C-Methyl-D-erythritol 2,4-cyclodiphosphate + Reduced flavodoxin (R10859, EC 1.17.7.3). Catalysed by (E)-4-hydroxy-3-methylbut-2-enyl-diphosphate synthase: ispG.
7) 1-Hydroxy-2-methyl-2-butenyl 4-diphosphate <=> Isopentenyl diphosphate. 1-Hydroxy-2-methyl-2-butenyl 4-diphosphate + 2 Reduced ferredoxin + 2 H+ <=> Isopentenyl diphosphate + 2 Oxidized ferredoxin + H2O (R05884, EC 1.17.7.4). Catalysed by 4-hydroxy-3-methylbut-2-en-1-yl diphosphate reductase: ispH (STAIW_v1c08170).
8) Isopentenyl diphosphate <=> Dimethylallyl diphosphate. Reaction R01123. No gene is listed for this step.

Tetrahydrofolate biosynthesis, GTP => THF (module M00126, partly present)
1) GTP <=> Formamidopyrimidine nucleoside triphosphate. GTP + H2O <=> Formamidopyrimidine nucleoside triphosphate (R00428, EC 3.5.4.16). Catalysed by GTP cyclohydrolase I: STAIW_v1c08180.
2) Formamidopyrimidine nucleoside triphosphate <=> 2,5-Diaminopyrimidine nucleoside triphosphate. Formamidopyrimidine nucleoside triphosphate + H2O <=> 2,5-Diaminopyrimidine nucleoside triphosphate + Formate (R05046, EC 3.5.4.16). Catalysed by GTP cyclohydrolase I: STAIW_v1c08180.
3) 2,5-Diaminopyrimidine nucleoside triphosphate <=> 2,5-Diamino-6-(5'-triphosphoryl-3',4'-trihydroxy-2'-oxopentyl)-amino-4-oxopyrimidine (R05048, EC 3.5.4.16). Catalysed by GTP cyclohydrolase I: STAIW_v1c08180.
4) 2,5-Diamino-6-(5'-triphosphoryl-3',4'-trihydroxy-2'-oxopentyl)-amino-4-oxopyrimidine <=> 7,8-Dihydroneopterin 3'-triphosphate. 7,8-Dihydroneopterin 3'-triphosphate + H2O <=> 2,5-Diamino-6-(5'-triphosphoryl-3',4'-trihydroxy-2'-oxopentyl)-amino-4-oxopyrimidine (R04639, EC 3.5.4.16). Catalysed by GTP cyclohydrolase I: STAIW_v1c08180.
5) 7,8-Dihydroneopterin 3'-triphosphate <=> Dihydroneopterin phosphate. Reaction R04638. No gene is listed for this step.
6) Dihydroneopterin phosphate <=> 7,8-Dihydroneopterin. Reaction R04621. No gene is listed for this step.
7) 7,8-Dihydroneopterin <=> 6-(Hydroxymethyl)-7,8-dihydropterin. Reaction R03504. No gene is listed for this step.
8) 6-(Hydroxymethyl)-7,8-dihydropterin <=> 6-Hydroxymethyl-7,8-dihydropterin diphosphate. Reaction R03503. No gene is listed for this step.
9) From the product of step 7: 6-(Hydroxymethyl)-7,8-dihydropterin <=> Dihydropteroate. Reaction R03066. No gene is listed for this step.
10) From the product of step 8: 6-Hydroxymethyl-7,8-dihydropterin diphosphate <=> Dihydropteroate. Reaction R03067. No gene is listed for this step.
11) Dihydropteroate <=> Dihydrofolate. ATP + Dihydropteroate + L-Glutamate <=> ADP + Orthophosphate + Dihydrofolate (R02237, EC 6.3.2.12, 6.3.2.17). Catalysed by dihydrofolate synthase / folylpolyglutamate synthase: folC (STAIW_v1c00660).
12) Dihydrofolate <=> Tetrahydrofolate. Tetrahydrofolate + NAD+ <=> Dihydrofolate + NADH + H+ (R00936, EC 1.5.1.3). Catalysed by dihydrofolate reductase: dfrA (STAIW_v1c08480). Alternatively: Tetrahydrofolate + NADP+ <=> Dihydrofolate + NADPH + H+ (R00939, EC 1.5.1.3). Catalysed by dihydrofolate reductase: dfrA.

Guanine ribonucleotide biosynthesis, IMP => GDP,GTP (module M00050, partly present)
1) IMP <=> Xanthosine 5'-phosphate. IMP + NAD+ + H2O <=> Xanthosine 5'-phosphate + NADH + H+ (R01130, EC 1.1.1.205). Catalysed by IMP dehydrogenase: guaB (STAIW_v1c06840).
2) Xanthosine 5'-phosphate <=> GMP. ATP + Xanthosine 5'-phosphate + Ammonia <=> AMP + Diphosphate + GMP (R01230, EC 6.3.5.2). Catalysed by GMP synthase (glutamine-hydrolysing): guaA (STAIW_v1c06850). Alternatively: ATP + Xanthosine 5'-phosphate + L-Glutamine + H2O <=> AMP + Diphosphate + GMP + L-Glutamate (R01231, EC 6.3.5.2). Catalysed by GMP synthase (glutamine-hydrolysing): guaA.
3) GMP <=> GDP. ATP + GMP <=> ADP + GDP (R00332, EC 2.7.4.8). Catalysed by guanylate kinase: gmk (STAIW_v1c09450).
4) GDP <=> GTP. Reaction R00330. No gene is listed for this step.

Deoxyribonucleotide biosynthesis, ADP/GDP/CDP/UDP => dATP/dGTP/dCTP/dUTP (module M00053, partly present)
1) ADP <=> dADP. dADP + Thioredoxin disulfide + H2O <=> Thioredoxin + ADP (R02017, EC 1.17.4.1). Catalysed by ribonucleoside-diphosphate reductase alpha chain: nrdE (STAIW_v1c01210); ribonucleoside-diphosphate reductase beta chain: nrdF (STAIW_v1c01190).
2) dADP <=> dATP. Reaction R01137. No gene is listed for this step.
3) New starting compound: GDP <=> dGDP. dGDP + Thioredoxin disulfide + H2O <=> GDP + Thioredoxin (R02019, EC 1.17.4.1). Catalysed by ribonucleoside-diphosphate reductase alpha chain: nrdE; ribonucleoside-diphosphate reductase beta chain: nrdF.
4) dGDP <=> dGTP. Reaction R01857. No gene is listed for this step.
5) New starting compound: CDP <=> dCDP. dCDP + Thioredoxin disulfide + H2O <=> Thioredoxin + CDP (R02024, EC 1.17.4.1). Catalysed by ribonucleoside-diphosphate reductase alpha chain: nrdE; ribonucleoside-diphosphate reductase beta chain: nrdF.
6) dCDP <=> dCTP. Reaction R02326. No gene is listed for this step.
7) New starting compound: UDP <=> dUDP. dUDP + Thioredoxin disulfide + H2O <=> Thioredoxin + UDP (R02018, EC 1.17.4.1). Catalysed by ribonucleoside-diphosphate reductase alpha chain: nrdE; ribonucleoside-diphosphate reductase beta chain: nrdF.
8) dUDP <=> dUTP. Reaction R02331. No gene is listed for this step.

Adenine ribonucleotide biosynthesis, IMP => ADP,ATP (module M00049, partly present)
1) IMP <=> N6-(1,2-Dicarboxyethyl)-AMP. GTP + IMP + L-Aspartate <=> GDP + Orthophosphate + N6-(1,2-Dicarboxyethyl)-AMP (R01135, EC 6.3.4.4). Catalysed by adenylosuccinate synthase: purA (STAIW_v1c10870).
2) N6-(1,2-Dicarboxyethyl)-AMP <=> AMP. N6-(1,2-Dicarboxyethyl)-AMP <=> Fumarate + AMP (R01083, EC 4.3.2.2). Catalysed by adenylosuccinate lyase: purB (STAIW_v1c10860).
3) AMP <=> ADP. ATP + AMP <=> 2 ADP (R00127, EC 2.7.4.3). Catalysed by adenylate kinase: adk (STAIW_v1c10080).
4) ADP <=> ATP. Reaction R00331. No gene is listed for this step.

Pyrimidine ribonucleotide biosynthesis, UMP => UDP/UTP,CDP/CTP (module M00052, partly present)
1) UMP <=> UDP. ATP + UMP <=> ADP + UDP (R00158, EC 2.7.4.22). Catalysed by uridylate kinase: pyrH (STAIW_v1c02690).
2) UDP <=> UTP. Reaction R00156. No gene is listed for this step.
3) UTP <=> CTP. ATP + UTP + Ammonia <=> ADP + Orthophosphate + CTP (R00571, EC 6.3.4.2). Catalysed by CTP synthase: pyrG (STAIW_v1c10690). Alternatively: ATP + UTP + L-Glutamine + H2O <=> ADP + Orthophosphate + CTP + L-Glutamate (R00573, EC 6.3.4.2). Catalysed by CTP synthase: pyrG.
4) CTP <=> CDP. Reaction R00570. No gene is listed for this step.

Pyrimidine deoxyribonucleotide biosynthesis, UDP => dTTP (module M00938, partly present)
1) UDP <=> dUDP. Reaction R02018 (nrdE, nrdF), as in step 7 of module M00053.
2) dUDP <=> dUTP. Reaction R02331. No gene is listed for this step.
3) dUTP <=> dUMP. Reaction R02100. No gene is listed for this step.
4) dUMP <=> dTMP. dUMP + 5,10-Methylenetetrahydrofolate <=> Dihydrofolate + dTMP (R02101, EC 2.1.1.45). Catalysed by thymidylate synthase: thyA (STAIW_v1c08490).
5) dTMP <=> dTDP. ATP + dTMP <=> ADP + dTDP (R02094, EC 2.7.4.9). Catalysed by dTMP kinase: tmk (STAIW_v1c00090).
6) dTDP <=> dTTP. Reaction R02093. No gene is listed for this step.

Further reactions
  L-Methionine <=> S-Adenosyl-L-methionine. Orthophosphate + Diphosphate + S-Adenosyl-L-methionine <=> ATP + L-Methionine + H2O (R00177, EC 2.5.1.6). Catalysed by S-adenosylmethionine synthetase: metK (STAIW_v1c09170).
  5'-Methylthioadenosine <=> 5-Methylthio-D-ribose. 5'-Methylthioadenosine + H2O <=> Adenine + 5-Methylthio-D-ribose (R01401, EC 3.2.2.9). Catalysed by adenosylhomocysteine nucleosidase: mtn (STAIW_v1c08000).
  1-(5'-Phosphoribosyl)-5-amino-4-(N-succinocarboxamide)-imidazole <=> 1-(5'-Phosphoribosyl)-5-amino-4-imidazolecarboxamide. 1-(5'-Phosphoribosyl)-5-amino-4-(N-succinocarboxamide)-imidazole <=> Fumarate + 1-(5'-Phosphoribosyl)-5-amino-4-imidazolecarboxamide (R04559, EC 4.3.2.2). Catalysed by adenylosuccinate lyase: purB.
  alpha-D-Glucose 6-phosphate <=> beta-D-Glucose 6-phosphate (R02739, EC 5.3.1.9). Catalysed by glucose-6-phosphate isomerase: pgi.
  L-Glutamate <=> L-Glutamyl-tRNA(Glu). tRNA(Glu) + L-Glutamate + ATP <=> L-Glutamyl-tRNA(Glu) + Diphosphate + AMP (R05578, EC 6.1.1.24). Catalysed by nondiscriminating glutamyl-tRNA synthetase: gltX (STAIW_v1c10720).
  Glycine <=> Ammonia. Glycine + Tetrahydrofolate + NAD+ <=> 5,10-Methylenetetrahydrofolate + Ammonia + CO2 + NADH + H+ (R01221, EC 1.4.1.27). Catalysed by dihydrolipoyl dehydrogenase: pdhD (STAIW_v1c10380).
  Uridine <=> alpha-D-Ribose 1-phosphate. Uridine + Orthophosphate <=> Uracil + alpha-D-Ribose 1-phosphate (R01876, EC 2.4.2.2). Catalysed by pyrimidine-nucleoside phosphorylase: deoA (STAIW_v1c08460).
  Guanosine <=> alpha-D-Ribose 1-phosphate. Guanosine + Orthophosphate <=> Guanine + alpha-D-Ribose 1-phosphate (R02147, EC 2.4.2.1). Catalysed by purine-nucleoside phosphorylase: STAIW_v1c00920; purine-nucleoside phosphorylase: deoD (STAIW_v1c00930).
  5-Amino-6-(5'-phospho-D-ribitylamino)uracil <=> 5-Amino-6-(1-D-ribitylamino)uracil. 5-Amino-6-(5'-phospho-D-ribitylamino)uracil + H2O <=> 5-Amino-6-(1-D-ribitylamino)uracil + Orthophosphate (R07280, EC 3.1.3.104). Catalysed by 5-amino-6-(5-phospho-D-ribitylamino)uracil phosphatase: yitU (STAIW_v1c10430).
  Riboflavin <=> FMN. ATP + Riboflavin <=> ADP + FMN (R00549, EC 2.7.1.26). Catalysed by riboflavin kinase / FMN adenylyltransferase: ribC (STAIW_v1c03860), ribC_ribF (STAIW_v1c06080).
  FMN <=> FAD. ATP + FMN <=> Diphosphate + FAD (R00161, EC 2.7.7.2). Catalysed by riboflavin kinase / FMN adenylyltransferase: ribC, ribC_ribF.
  Adenylyl-[sulfur-carrier protein] <=> Thiocarboxy-[sulfur-carrier protein]. [Enzyme]-S-sulfanylcysteine + Adenylyl-[sulfur-carrier protein] + Reduced acceptor <=> AMP + Thiocarboxy-[sulfur-carrier protein] + [Enzyme]-cysteine + Acceptor (R07461, EC 2.8.1.4). Catalysed by tRNA uracil 4-sulfurtransferase: thiI (STAIW_v1c09640).
  N-Succinyl-LL-2,6-diaminoheptanedioate <=> LL-2,6-Diaminoheptanedioate. N-Succinyl-LL-2,6-diaminoheptanedioate + H2O <=> Succinate + LL-2,6-Diaminoheptanedioate (R02734, EC 3.5.1.18). Catalysed by succinyl-diaminopimelate desuccinylase: ytjP (STAIW_v1c02630).
  Cob(II)yrinate a,c diamide <=> Adenosyl cobyrinate a,c diamide. 2 ATP + 2 Cob(II)yrinate a,c diamide + [Reduced NADPH---hemoprotein reductase] <=> 2 Triphosphate + 2 Adenosyl cobyrinate a,c diamide + [Oxidized NADPH---hemoprotein reductase] (R12184, EC 2.5.1.17). Catalysed by cob(I)alamin adenosyltransferase: STAIW_v1c01180.
  Nicotinate D-ribonucleotide <=> Deamino-NAD+. ATP + Nicotinate D-ribonucleotide <=> Diphosphate + Deamino-NAD+ (R03005, EC 2.7.7.18). Catalysed by nicotinate-nucleotide adenylyltransferase: nadD (STAIW_v1c08010).
  Deamino-NAD+ <=> NAD+. ATP + Deamino-NAD+ + Ammonia <=> AMP + Diphosphate + NAD+ (R00189, EC 6.3.1.5). Catalysed by NAD+ synthase: nadE (STAIW_v1c03290).
  Enzyme N6-(dihydrolipoyl)lysine <=> Enzyme N6-(lipoyl)lysine. Enzyme N6-(dihydrolipoyl)lysine + NAD+ <=> Enzyme N6-(lipoyl)lysine + NADH + H+ (R07618, EC 1.8.1.4). Catalysed by dihydrolipoyl dehydrogenase: pdhD.
  D-Fructose 6-phosphate <=> D-Mannose 6-phosphate. D-Mannose 6-phosphate <=> D-Fructose 6-phosphate (R00772, EC 5.3.1.8). Catalysed by mannose-6-phosphate isomerase: manA (STAIW_v1c00960).
  Anthraniloyl-CoA <=> 2-Methylquinolin-4-ol. Anthraniloyl-CoA + 2 Malonyl-CoA <=> 2-Methylquinolin-4-ol + 3 CO2 + 3 CoA (R12049, EC 2.3.1.-). Catalysed by acyl carrier protein: STAIW_v1c09840.
  D-Glyceraldehyde 3-phosphate <=> 3-Phospho-D-glycerate. D-Glyceraldehyde 3-phosphate + NADP+ + H2O <=> 3-Phospho-D-glycerate + NADPH + H+ (R01058, EC 1.2.1.9). Catalysed by glyceraldehyde-3-phosphate dehydrogenase (NADP+): gapN (STAIW_v1c08970).
  Inosine <=> Hypoxanthine. Inosine + Orthophosphate <=> Hypoxanthine + alpha-D-Ribose 1-phosphate (R01863, EC 2.4.2.1). Catalysed by purine-nucleoside phosphorylase: STAIW_v1c00920; purine-nucleoside phosphorylase: deoD.
  Thiamin monophosphate <=> Thiamine. Thiamin monophosphate + H2O <=> Thiamine + Orthophosphate (R02135, EC 3.1.3.100). Catalysed by ribosome biogenesis GTPase / thiamine phosphate phosphatase: engC (STAIW_v1c09370).
  Thiamine <=> Thiamin diphosphate. ATP + Thiamine <=> AMP + Thiamin diphosphate (R00619, EC 2.7.6.2). Catalysed by thiamine pyrophosphokinase: thiN (STAIW_v1c09350).
  S-Adenosyl-L-homocysteine <=> S-Ribosyl-L-homocysteine. S-Adenosyl-L-homocysteine + H2O <=> S-Ribosyl-L-homocysteine + Adenine (R00194, EC 3.2.2.9). Catalysed by adenosylhomocysteine nucleosidase: mtn.
  Ascorbate <=> L-Ascorbate 6-phosphate. Protein N(pi)-phospho-L-histidine + Ascorbate <=> Protein histidine + L-Ascorbate 6-phosphate (R07671, EC 2.7.1.194). Catalysed by ascorbate PTS system EIIA or EIIAB component: sgaA (STAIW_v1c06950); ascorbate PTS system EIIB component: sgaT (STAIW_v1c06940).
  (S)-1-Pyrroline-5-carboxylate <=> L-Proline. L-Proline + NADP+ <=> (S)-1-Pyrroline-5-carboxylate + NADPH + H+ (R01251, EC 1.5.1.2). Catalysed by pyrroline-5-carboxylate reductase: STAIW_v1c05140.
  Dihydrolipoylprotein <=> Lipoylprotein. Dihydrolipoylprotein + NAD+ <=> Lipoylprotein + NADH + H+ (R03815, EC 1.8.1.4). Catalysed by dihydrolipoyl dehydrogenase: pdhD.
  1-Acyl-sn-glycerol 3-phosphate <=> Phosphatidate. Phosphatidate + CoA <=> 1-Acyl-sn-glycerol 3-phosphate + Acyl-CoA (R02241, EC 2.3.1.51). Catalysed by 1-acyl-sn-glycerol-3-phosphate acyltransferase: plsC (STAIW_v1c08470).
  (S)-1-Pyrroline-5-carboxylate <=> L-Proline. L-Proline + NAD+ <=> (S)-1-Pyrroline-5-carboxylate + NADH + H+ (R01248, EC 1.5.1.2). Catalysed by pyrroline-5-carboxylate reductase: STAIW_v1c05140.
  alpha-D-Glucose 6-phosphate <=> D-Glucose 1-phosphate. D-Glucose 1-phosphate <=> alpha-D-Glucose 6-phosphate (R00959, EC 5.4.2.2). Catalysed by phosphoglucomutase: manB (STAIW_v1c03120).
  Phosphatidate <=> CDP-diacylglycerol. CTP + Phosphatidate <=> Diphosphate + CDP-diacylglycerol (R01799, EC 2.7.7.41). Catalysed by phosphatidate cytidylyltransferase: cdsA (STAIW_v1c08410).
  D-Glucose 1-phosphate <=> D-Glucose 6-phosphate (R08639, EC 5.4.2.2). Catalysed by phosphoglucomutase: manB.
  D-Ribose 5-phosphate <=> 5-Phospho-alpha-D-ribose 1-diphosphate. ATP + D-Ribose 5-phosphate <=> AMP + 5-Phospho-alpha-D-ribose 1-diphosphate (R01049, EC 2.7.6.1). Catalysed by ribose-phosphate pyrophosphokinase: prs (STAIW_v1c10890).
  2-Oxoadipate <=> Glutaryl-CoA. 2-Oxoadipate + CoA + NAD+ <=> Glutaryl-CoA + CO2 + NADH + H+ (R01933, EC 1.2.1.-). Catalysed by dihydrolipoyl dehydrogenase: pdhD.
  Octanoic acid <=> [Lipoyl-carrier protein E2]-N6-octanoyl-L-lysine. ATP + Octanoic acid + Lipoyl-carrier protein E2 <=> [Lipoyl-carrier protein E2]-N6-octanoyl-L-lysine + AMP + Diphosphate (R12429, EC 6.3.1.20). Catalysed by lipoate---protein ligase: lplA (STAIW_v1c10420).
  Retinol <=> Retinal. Retinol + NAD+ <=> Retinal + NADH + H+ (R02124, EC 1.1.1.1). Catalysed by alcohol dehydrogenase, propanol-preferring: STAIW_v1c00390.
  CoA <=> Acyl-carrier protein. CoA + Apo-[acyl-carrier protein] <=> Adenosine 3',5'-bisphosphate + Acyl-carrier protein (R01625, EC 2.7.8.7). Catalysed by holo-[acyl-carrier protein] synthase: acpS (STAIW_v1c08500).
  Propanoyl-CoA <=> Propanoyl phosphate. Propanoyl-CoA + Orthophosphate <=> Propanoyl phosphate + CoA (R00921, EC 2.3.1.8). Catalysed by phosphate acetyltransferase: eutD.
